# Nucleotide excision repair - Francisella philomiragia subsp. philomiragia ATCC 25017
KEGG pathway fph03420
Organism: Francisella philomiragia subsp. philomiragia ATCC 25017 (Prokaryotes > Bacteria > other Gammaproteobacteria > Francisella)
Derived from the reference map by orthology, which does not show that the pathway is active here.
Class: Genetic Information Processing > Replication and repair

Nucleotide excision repair (NER) is a mechanism to recognize and repair bulky DNA damage caused by compounds, environmental carcinogens, and exposure to UV-light. In humans hereditary defects in the NER pathway are linked to at least three diseases: xeroderma pigmentosum (XP), Cockayne syndrome (CS), and trichothiodystrophy (TTD). The repair of damaged DNA involves at least 30 polypeptides within two different sub-pathways of NER known as transcription-coupled repair (TCR-NER) and global genome repair (GGR-NER). TCR refers to the expedited repair of lesions located in the actively transcribed strand of genes by RNA polymerase II (RNAP II). In GGR-NER the first step of damage recognition involves XPC-hHR23B complex together with XPE complex (in prokaryotes, uvrAB complex). The following steps of GGR-NER and TCR-NER are similar.

Genes:
  Fphi_1551: transcription-repair coupling factor [K03723; EC 5.6.2.4]
  Fphi_0155: excinuclease ABC, subunit [K03701]
  Fphi_0093: excinuclease ABC, [K03702]
  Fphi_1865: excinuclease ABC, [K03703]
